Cardiolipin Biosynthesis CL(18:4(6Z,9Z,12Z,15Z)/18:0/20:4(5Z,8Z,11Z,14Z)/22:5(4Z,7Z,10Z,13Z,16Z)) (SMP0219571)

Organism: Homo sapiens
Category: Metabolite Pathway / Metabolic

Summary:
Cardiolipin (CL) is an important component of the inner mitochondrial membrane where it constitutes about 20% of the total lipid composition. It is essential for the optimal function of numerous enzymes that are involved in mitochondrial energy metabolism (Wikipedia). Cardiolipin biosynthesis occurs mainly in the mitochondria, but there also exists an alternative synthesis route for CDP-diacylglycerol that takes place in the endoplasmic reticulum. This second route may supplement this pathway. All membrane-localized enzymes are coloured dark green in the image. First, dihydroxyacetone phosphate (or glycerone phosphate) from glycolysis is used by the cytosolic enzyme glycerol-3-phosphate dehydrogenase [NAD(+)] to synthesize sn-glycerol 3-phosphate. Second, the mitochondrial outer membrane enzyme glycerol-3-phosphate acyltransferase esterifies an acyl-group to the sn-1 position of sn-glycerol 3-phosphate to form 1-acyl-sn-glycerol 3-phosphate (lysophosphatidic acid or LPA). Third, the enzyme 1-acyl-sn-glycerol-3-phosphate acyltransferase converts LPA into phosphatidic acid (PA or 1,2-diacyl-sn-glycerol 3-phosphate) by esterifying an acyl-group to the sn-2 position of the glycerol backbone. PA is then transferred to the inner mitochondrial membrane to continue cardiolipin synthesis. Fourth, magnesium-dependent phosphatidate cytidylyltransferase catalyzes the conversion of PA into CDP-diacylglycerol. Fifth, CDP-diacylglycerol--glycerol-3-phosphate 3-phosphatidyltransferase synthesizes phosphatidylglycerophosphate (PGP). Sixth, phosphatidylglycerophosphatase and protein-tyrosine phosphatase dephosphorylates PGP to form phosphatidylglycerol (PG). Last, cardiolipin synthase catalyzes the synthesis of cardiolipin by transferring a phosphatidyl group from a second CDP-diacylglycerol to PG. It requires a divalent metal cation cofactor.

Reactions among these elements:
1. Dihydroxyacetone phosphate + NADH => Glycerol 3-phosphate + NAD; catalysed by Glycerol-3-phosphate dehydrogenase [NAD(+)], cytoplasmic (GPD1)
2. Stearidonoyl-CoA + Glycerol 3-phosphate => Coenzyme A + LysoPA(18:4(6Z,9Z,12Z,15Z)/0:0); catalysed by Glycerol-3-phosphate acyltransferase (GPAM)

Proteins:
Glycerol-3-phosphate dehydrogenase [NAD(+)], cytoplasmic (GPD1, P21695); 1-Acyl-sn-glycerol-3-phosphate acyltransferase epsilon (AGPAT5, Q9NUQ2); Phosphatidate cytidylyltransferase 2 (CDS2, O95674); CDP-diacylglycerol--glycerol-3-phosphate 3-phosphatidyltransferase, mitochondrial (PGS1, Q32NB8); Phosphatidylglycerophosphatase and protein-tyrosine phosphatase 1 (PTPMT1, Q8WUK0); Cardiolipin synthase (CRLS1, Q9UJA2); Glycerol-3-phosphate acyltransferase

Genes in the diagram:
GPAM

Metabolites:
CDP-DG(20:4(5Z,8Z,11Z,14Z)/22:5(4Z,7Z,10Z,13Z,16Z)); Coenzyme A; Cytidine monophosphate; Cytidine triphosphate; Dihydroxyacetone phosphate; Glycerol 3-phosphate; Hydrogen Ion; LysoPA(18:4(6Z,9Z,12Z,15Z)/0:0); NAD; NADH; PA(18:4(6Z,9Z,12Z,15Z)/18:0); PG(16:0/16:0); Phosphate; Pyrophosphate; Stearidonoyl-CoA; Stearoyl-CoA; Water

References:
PMID 16678169, PMID 21173190, PMID 22409430, PMID 18238778, PMID 16460752, PMID 24549054, PMID 7772607, PMID 14702039, PMID 17974005